One subsystem of iYL1228 strain model KP9721, a genome-scale metabolic model of Klebsiella pneumoniae strain KP9721: 6 reactions and 6 genes.

1. Mannonate oxidoreductase, EC 1.1.1.57
   D-Mannonate + NAD+ ⇌ D-Fructuronate + H+ + NADH  (cytosol)
   Genes: ydfI [KPN_01587]

2. Ribitol transport in via proton symporter
   H+ [extracellular space] + Ribitol [extracellular space] → H+ [cytosol] + Ribitol [cytosol]
   Genes: KPN_02548

3. Ribitol dehydrogenase, EC 1.1.1.56
   NAD+ + Ribitol ⇌ H+ + NADH + D-Ribulose  (cytosol)
   Genes: KPN_02546

4. D-ribulokinase (D-ribulose), EC 2.7.1.16, 2.7.1.47
   ATP C10H12N5O13P3 + D-Ribulose → ADP C10H12N5O10P2 + H+ + D-Ribulose 5-phosphate  (cytosol)
   Genes: KPN_02547

5. D-arabinitol transport in via proton symporter
   D-Arabitol [extracellular space] + H+ [extracellular space] → D-Arabitol [cytosol] + H+ [cytosol]
   Genes: KPN_02541

6. D-arabitol dehydrogenase, EC 1.1.1.11
   D-Arabitol + NAD+ ⇌ H+ + NADH + D-Xylulose  (cytosol)
   Genes: KPN_02543

Subsystem: Pentose and Glucuronate Interconversions